GCA_040096145.1 (dienerlab/2026_strain_course), a genome-scale metabolic model of an organism or community that the file does not name: subsystems with one or two reactions (part 4 of 4)

- UDP-N-acetylglucosamine + Undecaprenylphosphate <-> UMP + Undecaprenyl diphospho N-acetyl-glucosamine in the cytosol. UDP-N-acetyl-D-glucosamine:undecaprenyl-phosphate N-acetyl-D-glucosamine phosphotransferase (EC 2.7.8.33), encoded by JBBMFH010000018_1_70.
Subsystem: Escherichia coli serotype O:104 O antigen biosynthesis

- UDP-N-acetylglucosamine + Undecaprenylphosphate <-> UMP + Undecaprenyl diphospho N-acetyl-glucosamine in the cytosol. UDP-N-acetyl-D-glucosamine:undecaprenyl-phosphate N-acetyl-D-glucosamine phosphotransferase (EC 2.7.8.33), encoded by JBBMFH010000018_1_70.
Subsystem: Escherichia coli serotype O:9a O antigen biosynthesis

- UDP-N-acetylglucosamine + Undecaprenylphosphate <-> UMP + Undecaprenyl diphospho N-acetyl-glucosamine in the cytosol. UDP-N-acetyl-D-glucosamine:undecaprenyl-phosphate N-acetyl-D-glucosamine phosphotransferase (EC 2.7.8.33), encoded by JBBMFH010000018_1_70.
Subsystem: Escherichia coli serotype O:77/Salmonella enterica serotype O:6,14 O antigen biosynthesis

- UDP-N-acetylglucosamine + Undecaprenylphosphate <-> UMP + Undecaprenyl diphospho N-acetyl-glucosamine in the cytosol. UDP-N-acetyl-D-glucosamine:undecaprenyl-phosphate N-acetyl-D-glucosamine phosphotransferase (EC 2.7.8.33), encoded by JBBMFH010000018_1_70.
Subsystem: Salmonella enterica serotype O:18 O antigen biosynthesis

- UDP-N-acetylglucosamine + Undecaprenylphosphate <-> UMP + Undecaprenyl diphospho N-acetyl-glucosamine in the cytosol. UDP-N-acetyl-D-glucosamine:undecaprenyl-phosphate N-acetyl-D-glucosamine phosphotransferase (EC 2.7.8.33), encoded by JBBMFH010000018_1_70.
Subsystem: Salmonella enterica serotype O:6,7 O antigen biosynthesis

- UDP-N-acetylglucosamine + Undecaprenylphosphate <-> UMP + Undecaprenyl diphospho N-acetyl-glucosamine in the cytosol. UDP-N-acetyl-D-glucosamine:undecaprenyl-phosphate N-acetyl-D-glucosamine phosphotransferase (EC 2.7.8.33), encoded by JBBMFH010000018_1_70.
Subsystem: Escherichia coli serotype O:15 O antigen biosynthesis

- UDP-N-acetylglucosamine + Undecaprenylphosphate <-> UMP + Undecaprenyl diphospho N-acetyl-glucosamine in the cytosol. UDP-N-acetyl-D-glucosamine:undecaprenyl-phosphate N-acetyl-D-glucosamine phosphotransferase (EC 2.7.8.33), encoded by JBBMFH010000018_1_70.
Subsystem: Escherichia coli serotype O:7 O antigen biosynthesis

- UDP-N-acetylglucosamine + Undecaprenylphosphate <-> UMP + Undecaprenyl diphospho N-acetyl-glucosamine in the cytosol. UDP-N-acetyl-D-glucosamine:undecaprenyl-phosphate N-acetyl-D-glucosamine phosphotransferase (EC 2.7.8.33), encoded by JBBMFH010000018_1_70.
Subsystem: Escherichia coli serotype O:8 O antigen biosynthesis

- UDP-N-acetylglucosamine + Undecaprenylphosphate <-> UMP + Undecaprenyl diphospho N-acetyl-glucosamine in the cytosol. UDP-N-acetyl-D-glucosamine:undecaprenyl-phosphate N-acetyl-D-glucosamine phosphotransferase (EC 2.7.8.33), encoded by JBBMFH010000018_1_70.
Subsystem: Escherichia coli serotype O:55/Salmonella enterica serotype O:50 O antigen biosynthesis

- UDP-N-acetylglucosamine + Undecaprenylphosphate <-> UMP + Undecaprenyl diphospho N-acetyl-glucosamine in the cytosol. UDP-N-acetyl-D-glucosamine:undecaprenyl-phosphate N-acetyl-D-glucosamine phosphotransferase (EC 2.7.8.33), encoded by JBBMFH010000018_1_70.
Subsystem: Escherichia coli serotype O:56 O antigen biosynthesis

- UDP-N-acetylglucosamine + Undecaprenylphosphate <-> UMP + Undecaprenyl diphospho N-acetyl-glucosamine in the cytosol. UDP-N-acetyl-D-glucosamine:undecaprenyl-phosphate N-acetyl-D-glucosamine phosphotransferase (EC 2.7.8.33), encoded by JBBMFH010000018_1_70.
Subsystem: Escherichia coli serotype O:107 O antigen biosynthesis

- UDP-N-acetylglucosamine + Undecaprenylphosphate <-> UMP + Undecaprenyl diphospho N-acetyl-glucosamine in the cytosol. UDP-N-acetyl-D-glucosamine:undecaprenyl-phosphate N-acetyl-D-glucosamine phosphotransferase (EC 2.7.8.33), encoded by JBBMFH010000018_1_70.
Subsystem: Escherichia coli serotype O:117 O antigen biosynthesis

- UDP-N-acetylglucosamine + Undecaprenylphosphate <-> UMP + Undecaprenyl diphospho N-acetyl-glucosamine in the cytosol. UDP-N-acetyl-D-glucosamine:undecaprenyl-phosphate N-acetyl-D-glucosamine phosphotransferase (EC 2.7.8.33), encoded by JBBMFH010000018_1_70.
Subsystem: Escherichia coli serotype O:111/Salmonella enterica serotype O:35 O antigen biosynthesis

- UDP-N-acetylglucosamine + Undecaprenylphosphate <-> UMP + Undecaprenyl diphospho N-acetyl-glucosamine in the cytosol. UDP-N-acetyl-D-glucosamine:undecaprenyl-phosphate N-acetyl-D-glucosamine phosphotransferase (EC 2.7.8.33), encoded by JBBMFH010000018_1_70.
Subsystem: Escherichia coli serotype O:128 O antigen biosynthesis

- UDP-N-acetylglucosamine + Undecaprenylphosphate <-> UMP + Undecaprenyl diphospho N-acetyl-glucosamine in the cytosol. UDP-N-acetyl-D-glucosamine:undecaprenyl-phosphate N-acetyl-D-glucosamine phosphotransferase (EC 2.7.8.33), encoded by JBBMFH010000018_1_70.
Subsystem: Escherichia coli serotype O:157/Salmonella enterica serotype O:30 O antigen biosynthesis

- UDP-N-acetylglucosamine + Undecaprenylphosphate <-> UMP + Undecaprenyl diphospho N-acetyl-glucosamine in the cytosol. UDP-N-acetyl-D-glucosamine:undecaprenyl-phosphate N-acetyl-D-glucosamine phosphotransferase (EC 2.7.8.33), encoded by JBBMFH010000018_1_70.
Subsystem: Escherichia coli serotype O:152 O antigen biosynthesis

- UDP-N-acetylglucosamine + Undecaprenylphosphate <-> UMP + Undecaprenyl diphospho N-acetyl-glucosamine in the cytosol. UDP-N-acetyl-D-glucosamine:undecaprenyl-phosphate N-acetyl-D-glucosamine phosphotransferase (EC 2.7.8.33), encoded by JBBMFH010000018_1_70.
Subsystem: Salmonella enterica serotype O:13 O antigen biosynthesis

- UDP-N-acetylglucosamine + Undecaprenylphosphate <-> UMP + Undecaprenyl diphospho N-acetyl-glucosamine in the cytosol. UDP-N-acetyl-D-glucosamine:undecaprenyl-phosphate N-acetyl-D-glucosamine phosphotransferase (EC 2.7.8.33), encoded by JBBMFH010000018_1_70.
Subsystem: Escherichia coli serotype O:127 O antigen biosynthesis

- UDP-N-acetylglucosamine + Undecaprenylphosphate <-> UMP + Undecaprenyl diphospho N-acetyl-glucosamine in the cytosol. UDP-N-acetyl-D-glucosamine:undecaprenyl-phosphate N-acetyl-D-glucosamine phosphotransferase (EC 2.7.8.33), encoded by JBBMFH010000018_1_70.
Subsystem: Shigella boydii serotype 6 O antigen biosynthesis

- UDP-N-acetylglucosamine + Undecaprenylphosphate <-> UMP + Undecaprenyl diphospho N-acetyl-glucosamine in the cytosol. UDP-N-acetyl-D-glucosamine:undecaprenyl-phosphate N-acetyl-D-glucosamine phosphotransferase (EC 2.7.8.33), encoded by JBBMFH010000018_1_70.
Subsystem: Escherichia coli serotype O:169 O antigen biosynthesis

- UDP-N-acetylglucosamine + Undecaprenylphosphate <-> UMP + Undecaprenyl diphospho N-acetyl-glucosamine in the cytosol. UDP-N-acetyl-D-glucosamine:undecaprenyl-phosphate N-acetyl-D-glucosamine phosphotransferase (EC 2.7.8.33), encoded by JBBMFH010000018_1_70.
Subsystem: Escherichia coli serotype O:183/Shigella boydii serotype O:10 O antigen biosynthesis

- UDP-N-acetylglucosamine + Undecaprenylphosphate <-> UMP + Undecaprenyl diphospho N-acetyl-glucosamine in the cytosol. UDP-N-acetyl-D-glucosamine:undecaprenyl-phosphate N-acetyl-D-glucosamine phosphotransferase (EC 2.7.8.33), encoded by JBBMFH010000018_1_70.
Subsystem: Escherichia coli serotype O:21/Salmonella enterica serotype O:38 O antigen biosynthesis

- UDP-N-acetylglucosamine + Undecaprenylphosphate <-> UMP + Undecaprenyl diphospho N-acetyl-glucosamine in the cytosol. UDP-N-acetyl-D-glucosamine:undecaprenyl-phosphate N-acetyl-D-glucosamine phosphotransferase (EC 2.7.8.33), encoded by JBBMFH010000018_1_70.
Subsystem: Salmonella enterica serotype O:39 O antigen biosynthesis

- UDP-N-acetylglucosamine + Undecaprenylphosphate <-> UMP + Undecaprenyl diphospho N-acetyl-glucosamine in the cytosol. UDP-N-acetyl-D-glucosamine:undecaprenyl-phosphate N-acetyl-D-glucosamine phosphotransferase (EC 2.7.8.33), encoded by JBBMFH010000018_1_70.
Subsystem: Escherichia coli serotype O:71/Salmonella enterica serotype O:28ac O antigen biosynthesis

- UDP-N-acetylglucosamine + Undecaprenylphosphate <-> UMP + Undecaprenyl diphospho N-acetyl-glucosamine in the cytosol. UDP-N-acetyl-D-glucosamine:undecaprenyl-phosphate N-acetyl-D-glucosamine phosphotransferase (EC 2.7.8.33), encoded by JBBMFH010000018_1_70.
Subsystem: Escherichia coli serotype O:51/Salmonella enterica serotype O:57 O antigen biosynthesis

- UDP-N-acetylglucosamine + Undecaprenylphosphate <-> UMP + Undecaprenyl diphospho N-acetyl-glucosamine in the cytosol. UDP-N-acetyl-D-glucosamine:undecaprenyl-phosphate N-acetyl-D-glucosamine phosphotransferase (EC 2.7.8.33), encoded by JBBMFH010000018_1_70.
Subsystem: Escherichia coli serotype O:177 O antigen biosynthesis

- UDP-N-acetylglucosamine + Undecaprenylphosphate <-> UMP + Undecaprenyl diphospho N-acetyl-glucosamine in the cytosol. UDP-N-acetyl-D-glucosamine:undecaprenyl-phosphate N-acetyl-D-glucosamine phosphotransferase (EC 2.7.8.33), encoded by JBBMFH010000018_1_70.
Subsystem: Escherichia coli serotype O:9 O antigen biosynthesis

- UDP-N-acetylglucosamine + Undecaprenylphosphate <-> UMP + Undecaprenyl diphospho N-acetyl-glucosamine in the cytosol. UDP-N-acetyl-D-glucosamine:undecaprenyl-phosphate N-acetyl-D-glucosamine phosphotransferase (EC 2.7.8.33), encoded by JBBMFH010000018_1_70.
Subsystem: Escherichia coli serotype O:2 O antigen biosynthesis

- UDP-N-acetylglucosamine + Undecaprenylphosphate <-> UMP + Undecaprenyl diphospho N-acetyl-glucosamine in the cytosol. UDP-N-acetyl-D-glucosamine:undecaprenyl-phosphate N-acetyl-D-glucosamine phosphotransferase (EC 2.7.8.33), encoded by JBBMFH010000018_1_70.
Subsystem: Escherichia coli serotype O:50 O antigen biosynthesis

- UDP-N-acetylglucosamine + Undecaprenylphosphate <-> UMP + Undecaprenyl diphospho N-acetyl-glucosamine in the cytosol. UDP-N-acetyl-D-glucosamine:undecaprenyl-phosphate N-acetyl-D-glucosamine phosphotransferase (EC 2.7.8.33), encoded by JBBMFH010000018_1_70.
Subsystem: Escherichia coli serotype O:149/Shigella boydii serotype O1 O antigen biosynthesis

- UDP-N-acetylglucosamine + Undecaprenylphosphate <-> UMP + Undecaprenyl diphospho N-acetyl-glucosamine in the cytosol. UDP-N-acetyl-D-glucosamine:undecaprenyl-phosphate N-acetyl-D-glucosamine phosphotransferase (EC 2.7.8.33), encoded by JBBMFH010000018_1_70.
Subsystem: Escherichia coli serotype O:52 O antigen biosynthesis

- UDP-N-acetylglucosamine + Undecaprenylphosphate <-> UMP + Undecaprenyl diphospho N-acetyl-glucosamine in the cytosol. UDP-N-acetyl-D-glucosamine:undecaprenyl-phosphate N-acetyl-D-glucosamine phosphotransferase (EC 2.7.8.33), encoded by JBBMFH010000018_1_70.
Subsystem: Escherichia coli serotype O:49 O antigen biosynthesis

- UDP-N-acetylglucosamine + Undecaprenylphosphate <-> UMP + Undecaprenyl diphospho N-acetyl-glucosamine in the cytosol. UDP-N-acetyl-D-glucosamine:undecaprenyl-phosphate N-acetyl-D-glucosamine phosphotransferase (EC 2.7.8.33), encoded by JBBMFH010000018_1_70.
Subsystem: H. pylori 26695 O-antigen biosynthesis

- L-alanine-D-glutamate <-> L-alanine-L-glutamate in the cytosol. L-alanyl-gamma-glutamate epimerase (EC 5.1.1.20), encoded by JBBMFH010000015_1_47 or JBBMFH010000017_1_66.
Subsystem: nitrogen fixation I (ferredoxin)

- L-alanine-D-glutamate <-> L-alanine-L-glutamate in the cytosol. L-alanyl-gamma-glutamate epimerase (EC 5.1.1.20), encoded by JBBMFH010000015_1_47 or JBBMFH010000017_1_66.
Subsystem: nitrogen fixation II (flavodoxin)

- gamma-butyrobetaine [cytosol] + Carnitine [extracellular space] <-> Carnitine [cytosol] + gamma-butyrobetaine [extracellular space]. Carnitine/butyrobetaine antiporter (periplasm), encoded by JBBMFH010000012_1_3 or JBBMFH010000042_1_8.
- H+ + O2 + NADH + phenazine-1-carboxylic acid <-> H2O + CO2 + NAD + 1-hydroxyphenazine in the cytosol. 1-hydroxyphenazine synthase (EC 2.8.3.10), encoded by JBBMFH010000016_1_43 and JBBMFH010000016_1_44.
Subsystem: L-carnitine degradation I

- 1-4-Dihydroxy-2-naphthoate + Farnesylfarnesylgeraniol -> PPi + CO2 + 2-Demethylmenaquinol 8 in the cytosol. 1,4-dihydroxy-2-naphthoate octaprenyltransferase (EC 2.5.1.74), encoded by JBBMFH010000019_1_27.
- 1-4-Dihydroxy-2-naphthoate + all-trans-Hexaprenyl diphosphate -> PPi + CO2 + 2-[(2E,6E,10E,14E,18E)-3,7,11,15,19,23-hexamethyltetracosa-2,6,10,14,18,22-hexaen-1-yl]naphthalene-1,4-diol in the cytosol. 1-4-dihydroxy-2-naphthoate-hexaprenyltransferase (EC 2.5.1.74), encoded by JBBMFH010000019_1_27.
Subsystem: demethylmenaquinol-9 biosynthesis

- 1-4-Dihydroxy-2-naphthoate + Farnesylfarnesylgeraniol -> PPi + CO2 + 2-Demethylmenaquinol 8 in the cytosol. 1,4-dihydroxy-2-naphthoate octaprenyltransferase (EC 2.5.1.74), encoded by JBBMFH010000019_1_27.
- 1-4-Dihydroxy-2-naphthoate + all-trans-Hexaprenyl diphosphate -> PPi + CO2 + 2-[(2E,6E,10E,14E,18E)-3,7,11,15,19,23-hexamethyltetracosa-2,6,10,14,18,22-hexaen-1-yl]naphthalene-1,4-diol in the cytosol. 1-4-dihydroxy-2-naphthoate-hexaprenyltransferase (EC 2.5.1.74), encoded by JBBMFH010000019_1_27.
Subsystem: demethylmenaquinol-8 biosynthesis I

- 1-4-Dihydroxy-2-naphthoate + Farnesylfarnesylgeraniol -> PPi + CO2 + 2-Demethylmenaquinol 8 in the cytosol. 1,4-dihydroxy-2-naphthoate octaprenyltransferase (EC 2.5.1.74), encoded by JBBMFH010000019_1_27.
- 1-4-Dihydroxy-2-naphthoate + all-trans-Hexaprenyl diphosphate -> PPi + CO2 + 2-[(2E,6E,10E,14E,18E)-3,7,11,15,19,23-hexamethyltetracosa-2,6,10,14,18,22-hexaen-1-yl]naphthalene-1,4-diol in the cytosol. 1-4-dihydroxy-2-naphthoate-hexaprenyltransferase (EC 2.5.1.74), encoded by JBBMFH010000019_1_27.
Subsystem: demethylmenaquinol-6 biosynthesis I

- 1-4-Dihydroxy-2-naphthoate + Farnesylfarnesylgeraniol -> PPi + CO2 + 2-Demethylmenaquinol 8 in the cytosol. 1,4-dihydroxy-2-naphthoate octaprenyltransferase (EC 2.5.1.74), encoded by JBBMFH010000019_1_27.
- 1-4-Dihydroxy-2-naphthoate + all-trans-Hexaprenyl diphosphate -> PPi + CO2 + 2-[(2E,6E,10E,14E,18E)-3,7,11,15,19,23-hexamethyltetracosa-2,6,10,14,18,22-hexaen-1-yl]naphthalene-1,4-diol in the cytosol. 1-4-dihydroxy-2-naphthoate-hexaprenyltransferase (EC 2.5.1.74), encoded by JBBMFH010000019_1_27.
Subsystem: demethylmenaquinol-4 biosynthesis

- H+ + Formate -> CO2 + H2 in the cytosol. Formate-hydrogen lyase, encoded by JBBMFH010000003_1_105 and JBBMFH010000003_1_106 and JBBMFH010000003_1_107 and JBBMFH010000003_1_108 and JBBMFH010000003_1_110.
Subsystem: hydrogen production V

- H2O + 2(alpha-D-Mannosyl-6-phosphate)-D-glycerate -> H+ + D-mannose-6-phosphate + Glycerate in the cytosol. 2-O-(6-phospho-alpha-D-mannosyl)-D-glycerate 6-phosphomannohydrolase (EC 3.2.1.170), encoded by JBBMFH010000005_1_125.
- ATP + Glycerate -> H+ + ADP + 2-Phospho-D-glycerate in the cytosol. ATP:(R)-glycerate 2-phosphotransferase (EC 2.7.1.165), encoded by JBBMFH010000003_1_56 or JBBMFH010000007_1_20.
Subsystem: 2-O-alpha-mannosyl-D-glycerate degradation

- Glycolate + Ubiquinone-8 -> Glyoxalate + Ubiquinol-8 in the cytosol. Glycolate oxidase (EC 1.1.99.14), no gene assigned.
- H+ + FAD + Glycolate -> Glyoxalate + FADH2 in the cytosol. Glycolate:(FAD) 2-oxidoreductase (EC 1.1.99.14), no gene assigned.
Subsystem: glycolate and glyoxylate degradation III

- ADP-L-glycero-D-manno-heptose + heptosyl-kdo2-lipidA <-> ADP + heptosyl-heptosyl-kdo2-lipidA in the cytosol. heptosyltransferase II (LPS core synthesis) (EC 2.4.99.24), encoded by JBBMFH010000018_1_91.
Subsystem: lipid A-core biosynthesis (E. coli K-12)

- ADP-L-glycero-D-manno-heptose + heptosyl-kdo2-lipidA <-> ADP + heptosyl-heptosyl-kdo2-lipidA in the cytosol. heptosyltransferase II (LPS core synthesis) (EC 2.4.99.24), encoded by JBBMFH010000018_1_91.
Subsystem: lipid A-core biosynthesis (Salmonella)

- H+ + Acetyl-CoA + Malonyl-acyl-carrierprotein- -> CO2 + CoA + Acetoacetyl-ACP in the cytosol. beta-ketoacyl-ACP synthase (2) (EC 2.3.1.180), encoded by JBBMFH010000002_1_157.
Subsystem: creatinine degradation III

- H+ + Malonyl-acyl-carrierprotein- -> CO2 + Acetyl-ACP in the cytosol. malonyl-[acyl-carrier-protein] carboxy-lyase (EC 2.3.1.-, 2.3.1.41, 4.1.1.-), encoded by JBBMFH010000031_1_37 or JBBMFH010000031_1_38.
- Acetyl-ACP + Malonate <-> Acetate + Malonyl-acyl-carrierprotein- in the cytosol. acetyl-[acyl-carrier-protein]: malonateS-[acyl-carrier-protein]transferase (EC 2.3.1.187), encoded by JBBMFH010000031_1_34.
Subsystem: malonate degradation I (biotin-independent)

- H2O + TTP -> PPi + 2 H+ + dTMP in the cytosol. Nucleoside triphosphate pyrophosphorylase (dttp) (EC 3.3.2.12), encoded by JBBMFH010000011_1_94 or JBBMFH010000047_1_11 or JBBMFH010000047_1_4.
Subsystem: CMP-pseudaminate biosynthesis

- H2O + TTP -> PPi + 2 H+ + dTMP in the cytosol. Nucleoside triphosphate pyrophosphorylase (dttp) (EC 3.3.2.12), encoded by JBBMFH010000011_1_94 or JBBMFH010000047_1_11 or JBBMFH010000047_1_4.
Subsystem: 8-oxo-(d)GTP detoxification I

- 5 Isopentenyldiphosphate + Farnesyldiphosphate -> 5 PPi + 5 H+ + Farnesylfarnesylgeraniol in the cytosol. (2E,6E)-farnesyl-diphosphate:isopentenyl-diphosphate farnesyltranstransferase (adding 5 isopentenyl units) (EC 2.5.1.90), encoded by JBBMFH010000007_1_77.
Subsystem: octaprenyl diphosphate biosynthesis

- H2O + Pyruvate + Ubiquinone-8 -> CO2 + Acetate + Ubiquinol-8 in the cytosol. pyruvic (cytochrome b1) dehydrogenase (EC 1.2.5.1), encoded by JBBMFH010000009_1_25 or JBBMFH010000024_1_48.
- 5 H+ [cytosol] + O2 [cytosol] + 2 Ubiquinol-8 [cytosol] -> 2 H2O [cytosol] + 5 H+ [extracellular space] + 2 Ubiquinone-8 [cytosol]. ubiquinol oxidase (H+-transporting) (EC 7.1.1.3), encoded by (JBBMFH010000005_1_126 or JBBMFH010000006_1_39 or JBBMFH010000017_1_42 or JBBMFH010000034_1_16) and JBBMFH010000005_1_127.
Subsystem: pyruvate to cytochrome bo oxidase electron transfer

- H2O + Pyruvate + Ubiquinone-8 -> CO2 + Acetate + Ubiquinol-8 in the cytosol. pyruvic (cytochrome b1) dehydrogenase (EC 1.2.5.1), encoded by JBBMFH010000009_1_25 or JBBMFH010000024_1_48.
- 4 H+ [cytosol] + O2 [cytosol] + 2 Ubiquinol-8 [cytosol] -> 2 H2O [cytosol] + 4 H+ [extracellular space] + 2 Ubiquinone-8 [cytosol]. ubiquinol oxidase (EC 7.1.1.7), encoded by (JBBMFH010000005_1_126 or JBBMFH010000017_1_42 or JBBMFH010000034_1_16) and JBBMFH010000005_1_127.
Subsystem: pyruvate to cytochrome bd oxidase electron transfer

- ATP + Dephospho-CoA <-> Adenine + 2'-(5''-triphosphoribosyl)-3'-dephospho-CoA in the cytosol. ATP:3'-dephospho-CoA 5-triphosphoribosyltransferase (EC 2.4.2.52), encoded by JBBMFH010000016_1_46 or JBBMFH010000031_1_35.
Subsystem: malonate decarboxylase activation

- 7 Isopentenyldiphosphate + Farnesyldiphosphate -> 7 PPi + 7 H+ + all trans Decaprenyl diphosphate in the cytosol. (2E,6E)-farnesyl-diphosphate:isopentenyl-diphosphate farnesyltranstransferase (adding 7 isopentenyl units) (EC 2.5.1.91), encoded by JBBMFH010000007_1_77.
Subsystem: all-trans-decaprenyl diphosphate biosynthesis

- H2O + maltooligosyltrehalose -> TRHL + Maltopentaose in the cytosol. maltooligosyltrehalose trehalohydrolase (EC 3.2.1.141), encoded by JBBMFH010000020_1_56.
- H2O + Glycogen -> Maltose + Amylotriose in the extracellular space. debranching enzyme, glycogen α-1,6-glucanohydrolase (EC 3.2.1.68), encoded by JBBMFH010000014_1_111 or JBBMFH010000020_1_58.
Subsystem: trehalose biosynthesis V

- NAD + 6-Phospho-D-gluconate -> CO2 + NADH + D-Ribulose5-phosphate in the cytosol. rxn11040 (EC 1.1.1.44), encoded by JBBMFH010000001_1_144.
Subsystem: L-arginine degradation VII (arginase 3 pathway)

- NAD + 6-Phospho-D-gluconate -> CO2 + NADH + D-Ribulose5-phosphate in the cytosol. rxn11040 (EC 1.1.1.44), encoded by JBBMFH010000001_1_144.
Subsystem: L-ornithine degradation I (L-proline biosynthesis)

- NAD + 6-Phospho-D-gluconate -> CO2 + NADH + D-Ribulose5-phosphate in the cytosol. rxn11040 (EC 1.1.1.44), encoded by JBBMFH010000001_1_144.
Subsystem: L-proline biosynthesis II (from arginine)

- H+ + L-Malate -> CO2 + L-Lactate in the cytosol. malolactic enzyme (EC 4.1.1.101), encoded by JBBMFH010000020_1_23 or JBBMFH010000025_1_39.
Subsystem: L-malate degradation I

- Nitrate + Ubiquinol-8 -> H2O + Nitrite + Ubiquinone-8 in the cytosol. NarA (EC 1.7.5.1), encoded by (JBBMFH010000020_1_1 or JBBMFH010000021_1_41) and (JBBMFH010000020_1_3 or JBBMFH010000021_1_39) and (JBBMFH010000020_1_4 or JBBMFH010000021_1_38).
Subsystem: nitrate reduction I (denitrification)

- Nitrate + Ubiquinol-8 -> H2O + Nitrite + Ubiquinone-8 in the cytosol. NarA (EC 1.7.5.1), encoded by (JBBMFH010000020_1_1 or JBBMFH010000021_1_41) and (JBBMFH010000020_1_3 or JBBMFH010000021_1_39) and (JBBMFH010000020_1_4 or JBBMFH010000021_1_38).
Subsystem: nitrate reduction VII (denitrification)

- Nitrate + Ubiquinol-8 -> H2O + Nitrite + Ubiquinone-8 in the cytosol. NarA (EC 1.7.5.1), encoded by (JBBMFH010000020_1_1 or JBBMFH010000021_1_41) and (JBBMFH010000020_1_3 or JBBMFH010000021_1_39) and (JBBMFH010000020_1_4 or JBBMFH010000021_1_38).
Subsystem: nitrate reduction III (dissimilatory)

- Nitrate + Ubiquinol-8 -> H2O + Nitrite + Ubiquinone-8 in the cytosol. NarA (EC 1.7.5.1), encoded by (JBBMFH010000020_1_1 or JBBMFH010000021_1_41) and (JBBMFH010000020_1_3 or JBBMFH010000021_1_39) and (JBBMFH010000020_1_4 or JBBMFH010000021_1_38).
Subsystem: nitrate reduction VIII (dissimilatory)

- ATP + L-Cysteine + 4-phosphopantothenate -> PPi + 2 H+ + AMP + (R)-4'-Phosphopantothenoyl-L-cysteine in the cytosol. (R)-4'-Phosphopantothenate:L-cysteine ligase (EC 6.3.2.5), encoded by JBBMFH010000018_1_108.
Subsystem: taurine biosynthesis II

- H+ + O2 + NADH + phenazine-1-carboxylic acid <-> H2O + CO2 + NAD + 1-hydroxyphenazine in the cytosol. 1-hydroxyphenazine synthase (EC 2.8.3.10), encoded by JBBMFH010000016_1_43 and JBBMFH010000016_1_44.
Subsystem: 4-toluenecarboxylate degradation

- H2O + 2-amino-2-deoxyisochorismic acid -> H+ + Pyruvate + trans-2,3-dihydro-3-hydroxyanthranilic acid in the cytosol. phenazine-1-carboxylic acid synthesis, step 2 (EC 1.1.1.399), encoded by JBBMFH010000005_1_12 or JBBMFH010000014_1_115 or JBBMFH010000016_1_102.
Subsystem: phenazine-1-carboxylate biosynthesis

- H2O + 2-amino-2-deoxyisochorismic acid -> H+ + Pyruvate + trans-2,3-dihydro-3-hydroxyanthranilic acid in the cytosol. phenazine-1-carboxylic acid synthesis, step 2 (EC 1.1.1.399), encoded by JBBMFH010000005_1_12 or JBBMFH010000014_1_115 or JBBMFH010000016_1_102.
Subsystem: validamycin biosynthesis

- H2O + 2-amino-2-deoxyisochorismic acid -> H+ + Pyruvate + trans-2,3-dihydro-3-hydroxyanthranilic acid in the cytosol. phenazine-1-carboxylic acid synthesis, step 2 (EC 1.1.1.399), encoded by JBBMFH010000005_1_12 or JBBMFH010000014_1_115 or JBBMFH010000016_1_102.
Subsystem: L-rhamnose degradation III

- H2O + 2-amino-2-deoxyisochorismic acid -> H+ + Pyruvate + trans-2,3-dihydro-3-hydroxyanthranilic acid in the cytosol. phenazine-1-carboxylic acid synthesis, step 2 (EC 1.1.1.399), encoded by JBBMFH010000005_1_12 or JBBMFH010000014_1_115 or JBBMFH010000016_1_102.
Subsystem: D-threitol degradation

- H2O + 2-amino-2-deoxyisochorismic acid -> H+ + Pyruvate + trans-2,3-dihydro-3-hydroxyanthranilic acid in the cytosol. phenazine-1-carboxylic acid synthesis, step 2 (EC 1.1.1.399), encoded by JBBMFH010000005_1_12 or JBBMFH010000014_1_115 or JBBMFH010000016_1_102.
Subsystem: L-threitol degradation

- H2O + 2-amino-2-deoxyisochorismic acid -> H+ + Pyruvate + trans-2,3-dihydro-3-hydroxyanthranilic acid in the cytosol. phenazine-1-carboxylic acid synthesis, step 2 (EC 1.1.1.399), encoded by JBBMFH010000005_1_12 or JBBMFH010000014_1_115 or JBBMFH010000016_1_102.
Subsystem: erythritol degradation II

- H2O + 2-amino-2-deoxyisochorismic acid -> H+ + Pyruvate + trans-2,3-dihydro-3-hydroxyanthranilic acid in the cytosol. phenazine-1-carboxylic acid synthesis, step 2 (EC 1.1.1.399), encoded by JBBMFH010000005_1_12 or JBBMFH010000014_1_115 or JBBMFH010000016_1_102.
Subsystem: erythritol degradation I

- H2O + 2-amino-2-deoxyisochorismic acid -> H+ + Pyruvate + trans-2,3-dihydro-3-hydroxyanthranilic acid in the cytosol. phenazine-1-carboxylic acid synthesis, step 2 (EC 1.1.1.399), encoded by JBBMFH010000005_1_12 or JBBMFH010000014_1_115 or JBBMFH010000016_1_102.
Subsystem: D-apionate degradation II (RLP decarboxylase)

- H2O + 2-amino-2-deoxyisochorismic acid -> H+ + Pyruvate + trans-2,3-dihydro-3-hydroxyanthranilic acid in the cytosol. phenazine-1-carboxylic acid synthesis, step 2 (EC 1.1.1.399), encoded by JBBMFH010000005_1_12 or JBBMFH010000014_1_115 or JBBMFH010000016_1_102.
Subsystem: D-apionate degradation I (xylose isomerase family decarboxylase)

- H2O + 2-amino-2-deoxyisochorismic acid -> H+ + Pyruvate + trans-2,3-dihydro-3-hydroxyanthranilic acid in the cytosol. phenazine-1-carboxylic acid synthesis, step 2 (EC 1.1.1.399), encoded by JBBMFH010000005_1_12 or JBBMFH010000014_1_115 or JBBMFH010000016_1_102.
Subsystem: diazepinomicin biosynthesis

- Acetyl-ACP + Malonate <-> Acetate + Malonyl-acyl-carrierprotein- in the cytosol. acetyl-[acyl-carrier-protein]: malonateS-[acyl-carrier-protein]transferase (EC 2.3.1.187), encoded by JBBMFH010000031_1_34.
Subsystem: malonate degradation II (biotin-dependent)

- L-Methionine + 2-Oxo acid <-> H+ + 4-methylthio 2-oxobutyrate + L-Amino acid in the cytosol. L-methionine:2-oxo-acid aminotransferase (EC 2.6.1.88), encoded by JBBMFH010000002_1_30 or JBBMFH010000005_1_36 or JBBMFH010000012_1_54 or JBBMFH010000025_1_2 or JBBMFH010000030_1_14.
Subsystem: dimethylsulfoniopropanoate biosynthesis III (algae and phytoplankton)

- UDP-glucose -> UDP + Cellulose in the cytosol. UDP-glucose:1,4-beta-D-glucan 4-beta-D-glucosyltransferase (EC 2.4.1.12), encoded by JBBMFH010000044_1_6 or JBBMFH010000044_1_7.
Subsystem: cellulose biosynthesis

- NAD + 3-dehydrocholoyl-CoA -> H+ + NADH + 3-dehydro-delta4-choloyl-CoA in the cytosol. BAI3OXO-OXRED-RXN (EC 1.3.1.115), encoded by JBBMFH010000028_1_45.
- NAD + 3-dehydrochenodeoxycholoyl-CoA <-> H+ + NADH + 7alpha-hydroxy-3-oxochol-4-en-24-oyl-CoA in the cytosol. 3-oxocholoyl-CoA 4-desaturase (EC 1.3.1.115), encoded by JBBMFH010000028_1_45.
Subsystem: bile acid 7alpha-dehydroxylation

- ADP + (6S)-6-beta-Hydroxy-1,4,5,6-tetrahydronicotinamide-adenine dinucleotide 2'-phosphate -> Phosphate + 3 H+ + AMP + NADPH in the cytosol. ADP-dependent NAD(P)H-hydrate dehydratase (EC 4.2.1.136), encoded by JBBMFH010000010_1_105.
- ADP + (6S)-6-beta-Hydroxy-1,4,5,6-tetrahydronicotinamide-adenine dinucleotide -> Phosphate + 2 H+ + NADH + AMP in the cytosol. ADP-dependent NAD(P)H-hydrate dehydratase (EC 4.2.1.136), encoded by JBBMFH010000010_1_105.
Subsystem: NADH repair (prokaryotes)

- ADP + (6S)-6-beta-Hydroxy-1,4,5,6-tetrahydronicotinamide-adenine dinucleotide 2'-phosphate -> Phosphate + 3 H+ + AMP + NADPH in the cytosol. ADP-dependent NAD(P)H-hydrate dehydratase (EC 4.2.1.136), encoded by JBBMFH010000010_1_105.
- ADP + (6S)-6-beta-Hydroxy-1,4,5,6-tetrahydronicotinamide-adenine dinucleotide -> Phosphate + 2 H+ + NADH + AMP in the cytosol. ADP-dependent NAD(P)H-hydrate dehydratase (EC 4.2.1.136), encoded by JBBMFH010000010_1_105.
Subsystem: NADPH repair (prokaryotes)

- 3 H2O + Methylesterified-homogalacturonan-c0 -> 3 H+ + 3 Methanol + 1-4-alpha-D-galacturonosyl in the cytosol. RXN-2102 (EC 3.1.1.11), encoded by JBBMFH010000005_1_155.
Subsystem: pectin degradation I

- H+ + NADH + DMSO -> H2O + NAD + Methyl sulfide in the cytosol. RXN-9739 (EC 1.6.98.-), encoded by (JBBMFH010000002_1_2 or JBBMFH010000004_1_2) and (JBBMFH010000009_1_1 or JBBMFH010000020_1_3 or JBBMFH010000021_1_39 or JBBMFH010000035_1_1) and (JBBMFH010000009_1_2 or JBBMFH010000015_1_62 or JBBMFH010000018_1_13 or JBBMFH010000035_1_2) and JBBMFH010000015_1_63.
Subsystem: dimethyl sulfoxide degradation

- L-Cysteine + a [ThiI sulfur-carrier protein]-L-cysteine -> L-Alanine + a ThiI persulfide in the cytosol. RXN-9787 (EC 2.8.1.7), encoded by JBBMFH010000003_1_38 or JBBMFH010000004_1_127 or JBBMFH010000015_1_47.
- 2 Reducedferredoxin + a ThiI persulfide + Adenylated-ThiS-Proteins -> AMP + 2 Oxidizedferredoxin + a [ThiI sulfur-carrier protein]-L-cysteine + C-terminal Gly-NH-CH(2)-C(O)SH residue in the cytosol. RXN-9788 (EC 2.8.1.7), encoded by JBBMFH010000003_1_38 or JBBMFH010000004_1_127 or JBBMFH010000015_1_47.
Subsystem: [2Fe-2S] iron-sulfur cluster biosynthesis

- L-Cysteine + a [ThiI sulfur-carrier protein]-L-cysteine -> L-Alanine + a ThiI persulfide in the cytosol. RXN-9787 (EC 2.8.1.7), encoded by JBBMFH010000003_1_38 or JBBMFH010000004_1_127 or JBBMFH010000015_1_47.
- 2 Reducedferredoxin + a ThiI persulfide + Adenylated-ThiS-Proteins -> AMP + 2 Oxidizedferredoxin + a [ThiI sulfur-carrier protein]-L-cysteine + C-terminal Gly-NH-CH(2)-C(O)SH residue in the cytosol. RXN-9788 (EC 2.8.1.7), encoded by JBBMFH010000003_1_38 or JBBMFH010000004_1_127 or JBBMFH010000015_1_47.
Subsystem: bis(guanylyl molybdopterin) cofactor sulfurylation

- L-Cysteine + a [ThiI sulfur-carrier protein]-L-cysteine -> L-Alanine + a ThiI persulfide in the cytosol. RXN-9787 (EC 2.8.1.7), encoded by JBBMFH010000003_1_38 or JBBMFH010000004_1_127 or JBBMFH010000015_1_47.
- 2 Reducedferredoxin + a ThiI persulfide + Adenylated-ThiS-Proteins -> AMP + 2 Oxidizedferredoxin + a [ThiI sulfur-carrier protein]-L-cysteine + C-terminal Gly-NH-CH(2)-C(O)SH residue in the cytosol. RXN-9788 (EC 2.8.1.7), encoded by JBBMFH010000003_1_38 or JBBMFH010000004_1_127 or JBBMFH010000015_1_47.
Subsystem: cytidylyl molybdenum cofactor sulfurylation

- L-Cysteine + a [ThiI sulfur-carrier protein]-L-cysteine -> L-Alanine + a ThiI persulfide in the cytosol. RXN-9787 (EC 2.8.1.7), encoded by JBBMFH010000003_1_38 or JBBMFH010000004_1_127 or JBBMFH010000015_1_47.
- 2 Reducedferredoxin + a ThiI persulfide + Adenylated-ThiS-Proteins -> AMP + 2 Oxidizedferredoxin + a [ThiI sulfur-carrier protein]-L-cysteine + C-terminal Gly-NH-CH(2)-C(O)SH residue in the cytosol. RXN-9788 (EC 2.8.1.7), encoded by JBBMFH010000003_1_38 or JBBMFH010000004_1_127 or JBBMFH010000015_1_47.
Subsystem: L-alanine biosynthesis III

- H2O + D-glucose-6-phosphate -> Phosphate + L-Inositol in the cytosol. myo-Inositol Synthesis (EC 3.1.3.25), encoded by JBBMFH010000015_1_44.
Subsystem: phosphatidylinositol biosynthesis I (bacteria)

- H2O + D-glucose-6-phosphate -> Phosphate + L-Inositol in the cytosol. myo-Inositol Synthesis (EC 3.1.3.25), encoded by JBBMFH010000015_1_44.
Subsystem: di-myo-inositol phosphate biosynthesis

- H2O + D-glucose-6-phosphate -> Phosphate + L-Inositol in the cytosol. myo-Inositol Synthesis (EC 3.1.3.25), encoded by JBBMFH010000015_1_44.
Subsystem: mycothiol biosynthesis

- 8 H+ [cytosol] + O2 [cytosol] + 4 Cytochrome c2+ [cytosol] -> 2 H2O [cytosol] + 4 Cytochrome c3+ [cytosol] + 4 H+ [extracellular space]. cytochrome c oxidase Complex IV (EC 7.1.1.9), encoded by JBBMFH010000006_1_39 and JBBMFH010000006_1_40.
Subsystem: arsenite oxidation I (respiratory)

- 8 H+ [cytosol] + O2 [cytosol] + 4 Cytochrome c2+ [cytosol] -> 2 H2O [cytosol] + 4 Cytochrome c3+ [cytosol] + 4 H+ [extracellular space]. cytochrome c oxidase Complex IV (EC 7.1.1.9), encoded by JBBMFH010000006_1_39 and JBBMFH010000006_1_40.
Subsystem: arsenite to oxygen electron transfer (via azurin)

- 8 H+ [cytosol] + O2 [cytosol] + 4 Cytochrome c2+ [cytosol] -> 2 H2O [cytosol] + 4 Cytochrome c3+ [cytosol] + 4 H+ [extracellular space]. cytochrome c oxidase Complex IV (EC 7.1.1.9), encoded by JBBMFH010000006_1_39 and JBBMFH010000006_1_40.
Subsystem: PWY1

- Choline -> Acetaldehyde + (CH3)3N in the cytosol. choline trimethylamine-lyase (acetaldehyde-forming) (EC 4.3.99.4), encoded by JBBMFH010000009_1_98.
Subsystem: choline degradation III

- H+ + NADH + 12alpha-Hydroxy-3-oxochola-4,6-dienoate -> NAD + 12-alpha-hydroxy-3 oxochol-4-enoate in the cytosol. 3-dehydro-bile acid Δ4,6-reductase (EC 1.3.1.116), encoded by JBBMFH010000028_1_45.
- H+ + NADH + 3-oxochol-4,6-dienoate-c0 -> NAD + 3-oxochol-4-en-24-oate-c0 in the cytosol. 3-dehydro-bile acid Δ4,6-reductase (EC 1.3.1.116), encoded by JBBMFH010000028_1_45.
Subsystem: bile acid 7beta-dehydroxylation

- NADH + S-Adenosyl-L-methionine + AIR -> Phosphate + H+ + NH3 + NAD + L-Methionine + Formate + 5'-Deoxyadenosine + 5-hydroxybenzimidazole in the cytosol. 5-hydroxybenzimidazole synthase (EC 4.1.99.23), encoded by JBBMFH010000040_1_18.
Subsystem: 5,6-dimethylbenzimidazole biosynthesis II (anaerobic)

- NADH + S-Adenosyl-L-methionine + AIR -> Phosphate + H+ + NH3 + NAD + L-Methionine + Formate + 5'-Deoxyadenosine + 5-hydroxybenzimidazole in the cytosol. 5-hydroxybenzimidazole synthase (EC 4.1.99.23), encoded by JBBMFH010000040_1_18.
Subsystem: PWY-8095

- NADH + S-Adenosyl-L-methionine + AIR -> Phosphate + H+ + NH3 + NAD + L-Methionine + Formate + 5'-Deoxyadenosine + 5-hydroxybenzimidazole in the cytosol. 5-hydroxybenzimidazole synthase (EC 4.1.99.23), encoded by JBBMFH010000040_1_18.
Subsystem: PWY-8096

- NADH + S-Adenosyl-L-methionine + AIR -> Phosphate + H+ + NH3 + NAD + L-Methionine + Formate + 5'-Deoxyadenosine + 5-hydroxybenzimidazole in the cytosol. 5-hydroxybenzimidazole synthase (EC 4.1.99.23), encoded by JBBMFH010000040_1_18.
Subsystem: PWY-8097

- H2O + 2-iminiopropanoate -> Pyruvate + NH3 in the cytosol. 2-iminopropanoate deaminase (EC 3.5.99.10), no gene assigned.
Subsystem: PWY-8431

- H2O + 2-iminiopropanoate -> Pyruvate + NH3 in the cytosol. 2-iminopropanoate deaminase (EC 3.5.99.10), no gene assigned.
Subsystem: L-tryptophan degradation II (via pyruvate)

- H2O + 1-(6-sulfo-alpha-D-quinovosyl)glycerol -> Glycerol + 6-deoxy-6-sulfo-D-glucopyranose in the cytosol. sulfoquinovosidase (EC 3.2.1.199), encoded by JBBMFH010000019_1_84.
Subsystem: sulfoquinovosyl diacylglycerides and sulfoquinovosyl glycerol degradation

- 6-deoxy-6-sulfo-D-glucopyranose <-> 6-deoxy-6-sulfo-D-fructofuranose in the cytosol. sulfoquinovose isomerase (EC 5.3.1.31), encoded by JBBMFH010000019_1_83.
Subsystem: sulfoquinovose degradation III

- 6-deoxy-6-sulfo-D-glucopyranose <-> 6-deoxy-6-sulfo-D-fructofuranose in the cytosol. sulfoquinovose isomerase (EC 5.3.1.31), encoded by JBBMFH010000019_1_83.
Subsystem: sulfoquinovose degradation V

- H+ [cytosol] + NAD [cytosol] + 2 Na+ [cytosol] + 2 Reducedferredoxin [cytosol] -> NADH [cytosol] + 2 Na+ [extracellular space] + 2 Oxidizedferredoxin [cytosol]. Na(+)-translocating ferredoxin:NAD(+) oxidoreductase complex, encoded by JBBMFH010000004_1_68 and JBBMFH010000004_1_70 and JBBMFH010000004_1_71.
Subsystem: NA-TRANSLOCATING-RNF

- 9 H2O + Xylan-b-1-4-e0 -> 10 Xylose in the extracellular space. Extracellular xylooligosaccharide degradation (EC 3.2.1.37), encoded by JBBMFH010000001_1_224 or JBBMFH010000003_1_113 or JBBMFH010000003_1_12 or JBBMFH010000004_1_153 or JBBMFH010000008_1_82 or JBBMFH010000010_1_2 or JBBMFH010000015_1_99 or JBBMFH010000016_1_117.
Subsystem: (1,4)-beta-D-xylan degradation

- 5 H+ [cytosol] + O2 [cytosol] + 2 Ubiquinol-8 [cytosol] -> 2 H2O [cytosol] + 5 H+ [extracellular space] + 2 Ubiquinone-8 [cytosol]. ubiquinol oxidase (H+-transporting) (EC 7.1.1.3), encoded by (JBBMFH010000005_1_126 or JBBMFH010000006_1_39 or JBBMFH010000017_1_42 or JBBMFH010000034_1_16) and JBBMFH010000005_1_127.
Subsystem: D-lactate to cytochrome bo oxidase electron transfer

- H+ + Indoleacetate -> CO2 + Skatole in the cytosol. Indoleacetate decarboxylase (EC 4.1.1.115), encoded by JBBMFH010000009_1_98.
Subsystem: SKATOLE-PWY-GS